Synthesis and degradation of ketone bodies in an organism or community that the file does not name
Subsystem of 1496.5995.PATRIC.KEGGprot.bhi (csbl/cdifficile_diet_interactions), a genome-scale metabolic model of an organism or community that the file does not name. It holds 3 reactions and 2 genes.
The model file names no subsystems; reactions are grouped by the subsystem or pathway that their identifiers have in BiGG, VMH, KEGG or MetaCyc, so a group may be only a fragment of its pathway.
Identifiers like cdf:CD630_26790 are KEGG genes, often of other species, which seem to stand in for this genome's matching genes.

1. 3-Hydroxybutanoate:Nad+ Oxidoreductase, Glyoxysome (rxn34633_c), EC 1.1.1.30
   (R)-3-Hydroxybutanoate + NAD ⇌ NADH + H+ + Acetoacetate  (cytosol)
   Genes: cdf:CD630_26790

2. Hydroxymethylglutaryl Coenzyme A Lyase (rxn27937_c), EC 4.1.3.4
   HMG-CoA → Acetoacetate + Acetyl-CoA  (cytosol)
   Genes: cdc:CD196_0747

3. Acetyl-Coa:Acetoacetyl-Coa C-Acetyltransferase (Thioester-Hydrolysing, Carboxymethyl-Forming) (rxn01454_c), EC 2.3.3.10, 4.1.3.5
   H2O + Acetyl-CoA + Acetoacetyl-CoA → CoA + H+ + HMG-CoA  (cytosol)